glutaryl-CoA degradation in Clostridium sp. HGF2
Subsystem of Generated by homology with MetaCyc database (JunGeng/Microbiota-D3), a genome-scale metabolic model of Clostridium sp. HGF2. It holds 3 reactions and 4 genes.

reaction | equation | compartment | EC | gene rule | PMID
acetyl-CoA C-acetyltransferase;acetoacetyl-CoA thiolase;acetyl-CoA acetyltransferase;acetoacetyl-CoA beta-ketothiolase | 2 acetyl-CoA <=> acetoacetyl-CoA + CoA | system | 2.3.1.9 | WP_008819294.1 or WP_008819296.1 | -
(S)-3-hydroxybutyryl-CoA dehydrogenase;hydroxybutyryl-coA dehydrogenase;(S)-3-hydroxybutanoyl-CoA dehydrogeanse | NAD+ + (S)-3-hydroxybutanoyl-CoA <=> acetoacetyl-CoA + NADH + H+ | system | 1.1.1.35 | WP_008819292.1 | -
crotonyl-CoA hydratase;(S)-3-hydroxybutanoyl-CoA hydratase;crotonase;(S)-3-hydroxybutanoyl-CoA hydro-lyase (crotonoyl-CoA-forming);3-hydroxybutyryl-CoA dehydratase | (S)-3-hydroxybutanoyl-CoA <=> crotonyl-CoA + H2O | system | 4.2.1.150 | WP_008819291.1 | -

Genes: WP_008819294.1, WP_008819296.1, WP_008819291.1, WP_008819292.1